Microbial metabolism in diverse environments - Mycolicibacterium vaccae (part 1 of 3)
KEGG pathway mvq01120
Organism: Mycolicibacterium vaccae (Prokaryotes > Bacteria > Actinomycetota > Mycolicibacterium)
Projected from a reference pathway through KEGG orthologs, so not all of it need apply to this organism.
Class: Pathway map

Pentose phosphate pathway (Pentose phosphate cycle) (module M00004, complete in this genome):
(1) beta-D-Glucose 6-phosphate <=> D-Glucono-1,5-lactone 6-phosphate. beta-D-Glucose 6-phosphate + NADP+ <=> D-Glucono-1,5-lactone 6-phosphate + NADPH + H+ (R02736, EC 1.1.1.363, 1.1.1.49). Catalysed by glucose-6-phosphate 1-dehydrogenase: zwf2 (MYVA_2618). Alternatively: beta-D-Glucose 6-phosphate + NAD+ <=> D-Glucono-1,5-lactone 6-phosphate + NADH + H+ (R10907, EC 1.1.1.363). Catalysed by glucose-6-phosphate 1-dehydrogenase: zwf2.
(2) D-Glucono-1,5-lactone 6-phosphate <=> 6-Phospho-D-gluconate. D-Glucono-1,5-lactone 6-phosphate + H2O <=> 6-Phospho-D-gluconate (R02035, EC 3.1.1.31). Catalysed by 6-phosphogluconolactonase: MYVA_2616.
(3) 6-Phospho-D-gluconate <=> D-Ribulose 5-phosphate. 6-Phospho-D-gluconate + NADP+ <=> D-Ribulose 5-phosphate + CO2 + NADPH + H+ (R01528, EC 1.1.1.44). Catalysed by 6-phosphogluconate dehydrogenase: MYVA_0003, MYVA_2986. Alternatively: 6-Phospho-D-gluconate + NAD+ <=> D-Ribulose 5-phosphate + CO2 + NADH + H+ (R10221, EC 1.1.1.343). Catalysed by 6-phosphogluconate dehydrogenase: MYVA_0003, MYVA_2986.
(4) D-Ribulose 5-phosphate <=> D-Xylulose 5-phosphate (R01529, EC 5.1.3.1). Catalysed by ribulose-phosphate 3-epimerase: MYVA_2590.
(5) From the product of step 3: D-Ribulose 5-phosphate <=> D-Ribose 5-phosphate. D-Ribose 5-phosphate <=> D-Ribulose 5-phosphate (R01056, EC 5.3.1.6). Catalysed by ribose 5-phosphate isomerase B: MYVA_3226, rpiB (MYVA_3852).
(6) D-Ribose 5-phosphate + D-Xylulose 5-phosphate <=> Sedoheptulose 7-phosphate + D-Glyceraldehyde 3-phosphate. Sedoheptulose 7-phosphate + D-Glyceraldehyde 3-phosphate <=> D-Ribose 5-phosphate + D-Xylulose 5-phosphate (R01641, EC 2.2.1.1). Catalysed by transketolase: MYVA_0338, MYVA_0339, MYVA_2620.
(7) Sedoheptulose 7-phosphate + D-Glyceraldehyde 3-phosphate <=> D-Erythrose 4-phosphate + D-Fructose 6-phosphate (R08575, EC 2.2.1.2). Catalysed by transaldolase: MYVA_2619.
(8) D-Erythrose 4-phosphate + D-Xylulose 5-phosphate <=> D-Fructose 6-phosphate + D-Glyceraldehyde 3-phosphate. D-Fructose 6-phosphate + D-Glyceraldehyde 3-phosphate <=> D-Erythrose 4-phosphate + D-Xylulose 5-phosphate (R01067, EC 2.2.1.1). Catalysed by transketolase: MYVA_0338, MYVA_0339, MYVA_2620.
(9) D-Fructose 6-phosphate <=> alpha-D-Glucose 6-phosphate. alpha-D-Glucose 6-phosphate <=> D-Fructose 6-phosphate (R13199, EC 5.3.1.9). Catalysed by glucose-6-phosphate isomerase: pgi (MYVA_4712).
(10) alpha-D-Glucose 6-phosphate <=> beta-D-Glucose 6-phosphate (R02739, EC 5.3.1.9). Catalysed by glucose-6-phosphate isomerase: pgi.

Trans-cinnamate degradation, trans-cinnamate => acetyl-CoA (module M00545, complete in this genome):
(1) trans-Cinnamate <=> cis-3-(3-Carboxyethenyl)-3,5-cyclohexadiene-1,2-diol. trans-Cinnamate + Oxygen + NADH + H+ <=> cis-3-(3-Carboxyethenyl)-3,5-cyclohexadiene-1,2-diol + NAD+ (R06783, EC 1.14.12.19). Catalysed by 3-phenylpropionate/trans-cinnamate dioxygenase ferredoxin reductase component: MYVA_1023, MYVA_1135; 3-phenylpropionate/trans-cinnamate dioxygenase ferredoxin component: MYVA_1137.
(2) cis-3-(3-Carboxyethenyl)-3,5-cyclohexadiene-1,2-diol <=> trans-2,3-Dihydroxycinnamate. Reaction R06785. No gene is listed for this step.
(3) From the substrate of step 1: trans-Cinnamate => trans-3-Hydroxycinnamate. Reaction R06781. No gene is listed for this step.
(4) trans-3-Hydroxycinnamate <=> trans-2,3-Dihydroxycinnamate. trans-3-Hydroxycinnamate + Oxygen + NADH + H+ <=> trans-2,3-Dihydroxycinnamate + H2O + NAD+ (R06787, EC 1.14.13.127). Catalysed by 3-(3-hydroxy-phenyl)propionate hydroxylase: mhpA (MYVA_4048).
(5) trans-2,3-Dihydroxycinnamate <=> 2-Hydroxy-6-ketononatrienedioate. trans-2,3-Dihydroxycinnamate + Oxygen <=> 2-Hydroxy-6-ketononatrienedioate (R06788, EC 1.13.11.16). Catalysed by 2,3-dihydroxyphenylpropionate 1,2-dioxygenase: mhpB (MYVA_4047), pydA (MYVA_4677).
(6) 2-Hydroxy-6-ketononatrienedioate <=> 2-Hydroxy-2,4-pentadienoate. 2-Hydroxy-6-ketononatrienedioate + H2O <=> 2-Hydroxy-2,4-pentadienoate + Fumarate (R06789, EC 3.7.1.14). Catalysed by 2-hydroxy-6-oxonona-2,4-dienedioate hydrolase: MYVA_3965, MYVA_4049.
(7) 2-Hydroxy-2,4-pentadienoate <=> 4-Hydroxy-2-oxopentanoate. 2-Hydroxy-2,4-pentadienoate + H2O <=> 4-Hydroxy-2-oxopentanoate (R02601, EC 4.2.1.80). Catalysed by 2-keto-4-pentenoate hydratase: MYVA_5131.
(8) 4-Hydroxy-2-oxopentanoate <=> Acetaldehyde. Acetaldehyde + Pyruvate <=> 4-Hydroxy-2-oxopentanoate (R00750, EC 4.1.3.39). Catalysed by 4-hydroxy 2-oxovalerate aldolase: MYVA_5129.
(9) Acetaldehyde <=> Acetyl-CoA. Acetaldehyde + CoA + NAD+ <=> Acetyl-CoA + NADH + H+ (R00228, EC 1.2.1.10). Catalysed by acetaldehyde dehydrogenase: MYVA_5130.

Assimilatory sulfate reduction, sulfate => H2S (module M00176, complete in this genome):
(1) Sulfate <=> Adenylyl sulfate. ATP + Sulfate <=> Diphosphate + Adenylyl sulfate (R00529, EC 2.7.7.4). Catalysed by bifunctional enzyme CysN/CysC: cysNC (MYVA_4194); sulfate adenylyltransferase subunit 2: cysD (MYVA_4195).
(2) Adenylyl sulfate <=> 3'-Phosphoadenylyl sulfate. ATP + Adenylyl sulfate <=> ADP + 3'-Phosphoadenylyl sulfate (R00509, EC 2.7.1.25). Catalysed by bifunctional enzyme CysN/CysC: cysNC.
(3) 3'-Phosphoadenylyl sulfate <=> Sulfite. Thioredoxin + 3'-Phosphoadenylyl sulfate <=> Thioredoxin disulfide + Sulfite + Adenosine 3',5'-bisphosphate (R02021, EC 1.8.4.8). Catalysed by phosphoadenosine phosphosulfate reductase: MYVA_3679.
(4) Sulfite <=> Hydrogen sulfide. Hydrogen sulfide + 3 NADP+ + 3 H2O <=> Sulfite + 3 NADPH + 3 H+ (R00858, EC 1.8.1.2). Catalysed by sulfite reductase (NADPH) flavoprotein alpha-component: MYVA_3417. Alternatively: Hydrogen sulfide + 6 Oxidized ferredoxin + 3 H2O <=> Sulfite + 6 Reduced ferredoxin + 6 H+ (R00859, EC 1.8.7.1). Catalysed by sulfite reductase (ferredoxin): MYVA_3678.

Dissimilatory nitrate reduction, nitrate => ammonia (module M00530, complete in this genome):
(1) Nitrate <=> Nitrite. Nitrite + Acceptor + H2O <=> Nitrate + Reduced acceptor (R00798, EC 1.7.99.-). Catalysed by nitrate reductase / nitrite oxidoreductase, alpha subunit: MYVA_4320; nitrate reductase / nitrite oxidoreductase, beta subunit: MYVA_4319; nitrate reductase gamma subunit: MYVA_4317. Alternatively: Nitrate + Hydroquinone <=> Nitrite + Quinone + H2O (R09497, EC 1.7.5.1). Catalysed by nitrate reductase / nitrite oxidoreductase, alpha subunit: MYVA_4320; nitrate reductase / nitrite oxidoreductase, beta subunit: MYVA_4319; nitrate reductase gamma subunit: MYVA_4317.
(2) Nitrite <=> Ammonia. Ammonia + 3 NAD+ + 2 H2O <=> Nitrite + 3 NADH + 3 H+ (R00787, EC 1.7.1.15, 1.7.1.4). Catalysed by nitrite reductase (NADH) large subunit: nirB (MYVA_0291); nitrite reductase (NADH) small subunit: nirD (MYVA_0292); nitrite reductase [NAD(P)H] small subunit: MYVA_3421; nitrite reductase [NAD(P)H] large subunit: MYVA_3420.

Phosphate acetyltransferase-acetate kinase pathway, acetyl-CoA => acetate (module M00579, complete in this genome):
(1) Acetyl-CoA <=> Acetyl phosphate. Acetyl-CoA + Orthophosphate <=> CoA + Acetyl phosphate (R00230, EC 2.3.1.8). Catalysed by phosphate acetyltransferase: MYVA_0542.
(2) Acetyl phosphate <=> Acetate. ATP + Acetate <=> ADP + Acetyl phosphate (R00315, EC 2.7.2.1). Catalysed by acetate kinase: MYVA_0543.

CAM (Crassulacean acid metabolism), dark (module M00168, complete in this genome):
(1) Phosphoenolpyruvate + CO2 <=> Oxaloacetate. Orthophosphate + Oxaloacetate <=> H2O + Phosphoenolpyruvate + CO2 (R00345, EC 4.1.1.31). Catalysed by phosphoenolpyruvate carboxylase: MYVA_2612.
(2) Oxaloacetate <=> (S)-Malate. (S)-Malate + NAD+ <=> Oxaloacetate + NADH + H+ (R00342, EC 1.1.1.37). Catalysed by malate dehydrogenase: mdh (MYVA_3008).

Reductive citrate cycle (Arnon-Buchanan cycle) (module M00173, partly present):
(1) Acetyl-CoA <=> Pyruvate. 2 Reduced ferredoxin + Acetyl-CoA + CO2 + 2 H+ <=> 2 Oxidized ferredoxin + Pyruvate + CoA (R01196, EC 1.2.7.11). Catalysed by 2-oxoglutarate/2-oxoacid ferredoxin oxidoreductase subunit alpha: MYVA_3794; 2-oxoglutarate/2-oxoacid ferredoxin oxidoreductase subunit beta: MYVA_3793.
(2) Pyruvate <=> Phosphoenolpyruvate. ATP + Pyruvate + H2O <=> AMP + Phosphoenolpyruvate + Orthophosphate (R00199, EC 2.7.9.2). Catalysed by pyruvate, water dikinase: ppsA2 (MYVA_1185).
(3) Phosphoenolpyruvate <=> Oxaloacetate. Reaction R00345 (MYVA_2612), as in step 1 of module M00168.
* Alternative to steps 2-3: Pyruvate <=> Oxaloacetate. ATP + Pyruvate + HCO3- <=> ADP + Orthophosphate + Oxaloacetate (R00344, EC 6.4.1.1). Catalysed by pyruvate carboxylase: MYVA_2049, pyc (MYVA_4204).
(4) Oxaloacetate <=> (S)-Malate. Reaction R00342 (mdh), as in step 2 of module M00168.
(5) (S)-Malate <=> Fumarate. (S)-Malate <=> Fumarate + H2O (R01082, EC 4.2.1.2). Catalysed by fumarate hydratase, class II: fumC (MYVA_4477).
(6) Fumarate <=> Succinate. Quinone + Succinate <=> Hydroquinone + Fumarate (R02164, EC 1.3.5.1). Catalysed by succinate dehydrogenase flavoprotein subunit: sdhA1 (MYVA_0285), sdhA2 (MYVA_1344), sdhA3 (MYVA_2734); succinate dehydrogenase iron-sulfur subunit: MYVA_0284, sdhB1 (MYVA_1343), sdhB2 (MYVA_2735); succinate dehydrogenase cytochrome b subunit: MYVA_1346, sdhC (MYVA_2733); succinate dehydrogenase membrane anchor subunit: MYVA_1345.
(7) Succinate <=> Succinyl-CoA. ATP + Succinate + CoA <=> ADP + Orthophosphate + Succinyl-CoA (R00405, EC 6.2.1.5). Catalysed by succinyl-CoA synthetase alpha subunit: sucD (MYVA_4700); succinyl-CoA synthetase beta subunit: sucC (MYVA_4701).
(8) Succinyl-CoA <=> 2-Oxoglutarate. 2 Reduced ferredoxin + Succinyl-CoA + CO2 + 2 H+ <=> 2 Oxidized ferredoxin + 2-Oxoglutarate + CoA (R01197, EC 1.2.7.11, 1.2.7.3). Catalysed by 2-oxoglutarate/2-oxoacid ferredoxin oxidoreductase subunit alpha: MYVA_3794; 2-oxoglutarate/2-oxoacid ferredoxin oxidoreductase subunit beta: MYVA_3793.
(9) 2-Oxoglutarate <=> Isocitrate. Isocitrate + NADP+ <=> 2-Oxoglutarate + CO2 + NADPH + H+ (R00267, EC 1.1.1.42). Catalysed by isocitrate dehydrogenase: MYVA_2876.
(10) Isocitrate <=> cis-Aconitate. Isocitrate <=> cis-Aconitate + H2O (R01900, EC 4.2.1.3). Catalysed by aconitate hydratase: acnA (MYVA_2642).
(11) cis-Aconitate <=> Citrate. Citrate <=> cis-Aconitate + H2O (R01325, EC 4.2.1.3). Catalysed by aconitate hydratase: acnA.
(12) Citrate <=> (3S)-Citryl-CoA. Reaction R01322. No gene is listed for this step.
(13) (3S)-Citryl-CoA <=> Oxaloacetate + Acetyl-CoA. Reaction R00354. No gene is listed for this step.

Reductive pentose phosphate cycle (Calvin cycle) (module M00165, partly present):
(1) CO2 + D-Ribulose 1,5-bisphosphate <=> 3-Phospho-D-glycerate. Reaction R00024. No gene is listed for this step.
(2) 3-Phospho-D-glycerate <=> 3-Phospho-D-glyceroyl phosphate. ATP + 3-Phospho-D-glycerate <=> ADP + 3-Phospho-D-glyceroyl phosphate (R01512, EC 2.7.2.3). Catalysed by phosphoglycerate kinase: pgk (MYVA_2609).
(3) 3-Phospho-D-glyceroyl phosphate <=> D-Glyceraldehyde 3-phosphate. D-Glyceraldehyde 3-phosphate + Orthophosphate + NAD+ <=> 3-Phospho-D-glyceroyl phosphate + NADH + H+ (R01061, EC 1.2.1.12). Catalysed by glyceraldehyde 3-phosphate dehydrogenase (phosphorylating): gap (MYVA_2608).
(4) D-Glyceraldehyde 3-phosphate <=> Glycerone phosphate (R01015, EC 5.3.1.1). Catalysed by triosephosphate isomerase (TIM): tpiA (MYVA_2610).
(5) D-Glyceraldehyde 3-phosphate + Glycerone phosphate <=> D-Fructose 1,6-bisphosphate. D-Fructose 1,6-bisphosphate <=> Glycerone phosphate + D-Glyceraldehyde 3-phosphate (R01068, EC 4.1.2.13). Catalysed by fructose-bisphosphate aldolase, class I: MYVA_2767; fructose-bisphosphate aldolase, class II: fbaA (MYVA_0507).
(6) D-Fructose 1,6-bisphosphate <=> D-Fructose 6-phosphate. D-Fructose 1,6-bisphosphate + H2O <=> D-Fructose 6-phosphate + Orthophosphate (R00762, EC 3.1.3.11). Catalysed by fructose-1,6-bisphosphatase II: glpX (MYVA_4476).
(7) D-Fructose 6-phosphate + D-Glyceraldehyde 3-phosphate <=> D-Erythrose 4-phosphate + D-Xylulose 5-phosphate. Reaction R01067 (MYVA_0338, MYVA_0339, MYVA_2620), as in step 8 of module M00004.
(8) D-Erythrose 4-phosphate + Glycerone phosphate <=> Sedoheptulose 1,7-bisphosphate. Sedoheptulose 1,7-bisphosphate <=> Glycerone phosphate + D-Erythrose 4-phosphate (R01829, EC 4.1.2.13). Catalysed by fructose-bisphosphate aldolase, class I: MYVA_2767; fructose-bisphosphate aldolase, class II: fbaA.
(9) From the product of step 7: D-Erythrose 4-phosphate + D-Fructose 6-phosphate <=> Sedoheptulose 7-phosphate + D-Glyceraldehyde 3-phosphate. Reaction R08575 (MYVA_2619), as in step 7 of module M00004.
(10) From the product of step 8: Sedoheptulose 1,7-bisphosphate <=> Sedoheptulose 7-phosphate. Reaction R01845. No gene is listed for this step.
(11) Sedoheptulose 7-phosphate + D-Glyceraldehyde 3-phosphate <=> D-Ribose 5-phosphate + D-Xylulose 5-phosphate. Reaction R01641 (MYVA_0338, MYVA_0339, MYVA_2620), as in step 6 of module M00004.
(12) D-Ribose 5-phosphate <=> D-Ribulose 5-phosphate. Reaction R01056 (MYVA_3226, rpiB), as in step 5 of module M00004.
(13) From the product of step 11: D-Xylulose 5-phosphate <=> D-Ribulose 5-phosphate. Reaction R01529 (MYVA_2590), as in step 4 of module M00004.
(14) D-Ribulose 5-phosphate <=> D-Ribulose 1,5-bisphosphate. Reaction R01523. No gene is listed for this step.

F420 biosynthesis, archaea (module M00378, partly present):
(1) 5-Amino-6-(1-D-ribitylamino)uracil <=> 5-Amino-5-(4-hydroxybenzyl)-6-(D-ribitylimino)-5,6-dihydrouracil. 5-Amino-6-(1-D-ribitylamino)uracil + L-Tyrosine + S-Adenosyl-L-methionine <=> 5-Amino-5-(4-hydroxybenzyl)-6-(D-ribitylimino)-5,6-dihydrouracil + Iminoglycine + L-Methionine + 5'-Deoxyadenosine (R12161, EC 2.5.1.147). Catalysed by FO synthase: fbiC (MYVA_4308).
(2) 5-Amino-5-(4-hydroxybenzyl)-6-(D-ribitylimino)-5,6-dihydrouracil <=> 7,8-Didemethyl-8-hydroxy-5-deazariboflavin. 5-Amino-5-(4-hydroxybenzyl)-6-(D-ribitylimino)-5,6-dihydrouracil + S-Adenosyl-L-methionine <=> 7,8-Didemethyl-8-hydroxy-5-deazariboflavin + Ammonia + L-Methionine + 5'-Deoxyadenosine (R12162, EC 4.3.1.32). Catalysed by FO synthase: fbiC.
(3) New starting compound: (2S)-2-Phospholactate <=> (2S)-Lactyl-2-diphospho-5'-guanosine. (2S)-2-Phospholactate + GTP <=> (2S)-Lactyl-2-diphospho-5'-guanosine + Diphosphate (R09397, EC 2.7.7.68). Catalysed by 2-phospho-L-lactate/phosphoenolpyruvate guanylyltransferase: MYVA_2029.
(4) (2S)-Lactyl-2-diphospho-5'-guanosine + 7,8-Didemethyl-8-hydroxy-5-deazariboflavin <=> Coenzyme F420-0. 7,8-Didemethyl-8-hydroxy-5-deazariboflavin + (2S)-Lactyl-2-diphospho-5'-guanosine <=> Coenzyme F420-0 + GMP (R09398, EC 2.7.8.28). Catalysed by LPPG:FO 2-phospho-L-lactate transferase: cofD (MYVA_1477).
(5) Coenzyme F420-0 <=> Coenzyme F420-1. Coenzyme F420-0 + GTP + L-Glutamate <=> Coenzyme F420-1 + GDP + Orthophosphate (R09399, EC 6.3.2.31). Catalysed by dehydro coenzyme F420 reductase / coenzyme F420-0:L-glutamate ligase / coenzyme F420-1:gamma-L-glutamate ligase: MYVA_1476.
(6) Coenzyme F420-1 <=> Coenzyme F420. Coenzyme F420-1 + GTP + L-Glutamate <=> Coenzyme F420 + GDP + Orthophosphate (R09400, EC 6.3.2.34). Catalysed by dehydro coenzyme F420 reductase / coenzyme F420-0:L-glutamate ligase / coenzyme F420-1:gamma-L-glutamate ligase: MYVA_1476.

Methylcitrate cycle (module M00982, partly present):
(1) Oxaloacetate + Propanoyl-CoA <=> 2-Methylcitrate. Reaction R00931. No gene is listed for this step.
(2) 2-Methylcitrate <=> 2-Methyl-trans-aconitate. Reaction R11263. No gene is listed for this step.
(3) 2-Methyl-trans-aconitate <=> (Z)-But-2-ene-1,2,3-tricarboxylate. Reaction R11264. No gene is listed for this step.
(4) (Z)-But-2-ene-1,2,3-tricarboxylate <=> (2S,3R)-3-Hydroxybutane-1,2,3-tricarboxylate. (2S,3R)-3-Hydroxybutane-1,2,3-tricarboxylate <=> (Z)-But-2-ene-1,2,3-tricarboxylate + H2O (R04425, EC 4.2.1.99). Catalysed by aconitate hydratase A / 2-methylisocitrate dehydratase: acnA.
(5) (2S,3R)-3-Hydroxybutane-1,2,3-tricarboxylate <=> Succinate. (2S,3R)-3-Hydroxybutane-1,2,3-tricarboxylate <=> Pyruvate + Succinate (R00409, EC 4.1.3.30). Catalysed by isocitrate/methylisocitrate lyase: icl (MYVA_0638), aceA (MYVA_3099).
(6) Succinate <=> Fumarate. Reaction R02164 (sdhA1, sdhA2, sdhA3, MYVA_0284, sdhB1, sdhB2, MYVA_1346, sdhC, MYVA_1345), as in step 6 of module M00173.
(7) Fumarate <=> (S)-Malate. Reaction R01082 (fumC), as in step 5 of module M00173.
(8) (S)-Malate <=> Oxaloacetate. Reaction R00342 (mdh), as in step 2 of module M00168. Alternatively: (S)-Malate + Quinone <=> Oxaloacetate + Hydroquinone (R00361, EC 1.1.5.4). Catalysed by malate dehydrogenase (quinone): MYVA_2208.

Benzoate degradation, benzoate => catechol / methylbenzoate => methylcatechol (module M00551, partly present):
(1) Benzoate <=> (1R,6S)-1,6-Dihydroxycyclohexa-2,4-diene-1-carboxylate. Benzoate + NADH + H+ + Oxygen <=> (1R,6S)-1,6-Dihydroxycyclohexa-2,4-diene-1-carboxylate + NAD+ (R05621, EC 1.14.12.10). Catalysed by benzoate/toluate 1,2-dioxygenase subunit alpha: MYVA_5335; benzoate/toluate 1,2-dioxygenase subunit beta: MYVA_5336; benzoate/toluate 1,2-dioxygenase reductase component: MYVA_5337.
(2) (1R,6S)-1,6-Dihydroxycyclohexa-2,4-diene-1-carboxylate <=> Catechol. Reaction R00813. No gene is listed for this step.
(3) New starting compound: Toluate <=> cis-1,2-Dihydroxy-4-methylcyclohexa-3,5-diene-1-carboxylate. Toluate + Oxygen + NADH + H+ <=> cis-1,2-Dihydroxy-4-methylcyclohexa-3,5-diene-1-carboxylate + NAD+ (R05290, EC 1.14.12.-). Catalysed by benzoate/toluate 1,2-dioxygenase subunit alpha: MYVA_5335; benzoate/toluate 1,2-dioxygenase subunit beta: MYVA_5336; benzoate/toluate 1,2-dioxygenase reductase component: MYVA_5337.
(4) cis-1,2-Dihydroxy-4-methylcyclohexa-3,5-diene-1-carboxylate <=> 4-Methylcatechol. Reaction R05292. No gene is listed for this step.
(5) New starting compound: o-Toluate <=> 1,2-Dihydroxy-6-methylcyclohexa-3,5-dienecarboxylate. o-Toluate + Oxygen + NADH + H+ <=> 1,2-Dihydroxy-6-methylcyclohexa-3,5-dienecarboxylate + NAD+ (R05428, EC 1.14.12.-). Catalysed by benzoate/toluate 1,2-dioxygenase subunit alpha: MYVA_5335; benzoate/toluate 1,2-dioxygenase subunit beta: MYVA_5336; benzoate/toluate 1,2-dioxygenase reductase component: MYVA_5337.
(6) 1,2-Dihydroxy-6-methylcyclohexa-3,5-dienecarboxylate <=> 2,3-Dihydroxytoluene. Reaction R05314. No gene is listed for this step.
(7) New starting compound: m-Methylbenzoate <=> 1,6-Dihydroxy-5-methylcyclohexa-2,4-dienecarboxylate. m-Methylbenzoate + NADH + Oxygen + H+ <=> 1,6-Dihydroxy-5-methylcyclohexa-2,4-dienecarboxylate + NAD+ (R05665, EC 1.14.12.-). Catalysed by benzoate/toluate 1,2-dioxygenase subunit alpha: MYVA_5335; benzoate/toluate 1,2-dioxygenase subunit beta: MYVA_5336; benzoate/toluate 1,2-dioxygenase reductase component: MYVA_5337.
(8) 1,6-Dihydroxy-5-methylcyclohexa-2,4-dienecarboxylate <=> 2,3-Dihydroxytoluene. Reaction R05309. No gene is listed for this step.

Catechol ortho-cleavage, catechol => 3-oxoadipate (module M00568, partly present):
(1) Catechol <=> cis,cis-Muconate. Catechol + Oxygen <=> cis,cis-Muconate (R00817, EC 1.13.11.1). Catalysed by catechol 1,2-dioxygenase: MYVA_5332.
(2) cis,cis-Muconate <=> (S)-5-Oxo-2,5-dihydrofuran-2-acetate. Reaction R06989. No gene is listed for this step.
(3) (S)-5-Oxo-2,5-dihydrofuran-2-acetate <=> 2-Oxo-2,3-dihydrofuran-5-acetate (R06990, EC 5.3.3.4). Catalysed by muconolactone D-isomerase: MYVA_5331.
(4) 2-Oxo-2,3-dihydrofuran-5-acetate <=> 3-Oxoadipate. 2-Oxo-2,3-dihydrofuran-5-acetate + H2O <=> 3-Oxoadipate (R02991, EC 3.1.1.24). Catalysed by 3-oxoadipate enol-lactonase: pcaD (MYVA_5340).

Further reactions:
* Acetyl-CoA <=> Malonyl-CoA. ATP + Acetyl-CoA + HCO3- <=> ADP + Orthophosphate + Malonyl-CoA (R00742, EC 6.4.1.2). Catalysed by acetyl-CoA carboxylase biotin carboxyl carrier protein: MYVA_1522; acetyl-CoA/propionyl-CoA/long-chain acyl-CoA carboxylase, biotin carboxylase, biotin carboxyl carrier protein: MYVA_1421; acetyl-CoA/propionyl-CoA carboxylase carboxyl transferase subunit: MYVA_3580.
* 3-Hydroxypropionyl-CoA <=> Propenoyl-CoA. 3-Hydroxypropionyl-CoA <=> Propenoyl-CoA + H2O (R03045, EC 4.2.1.17). Catalysed by enoyl-CoA hydratase: echA17 (MYVA_1977), echA12 (MYVA_2638), MYVA_3881, MYVA_4511; 3-hydroxyacyl-CoA dehydrogenase / enoyl-CoA hydratase / 3-hydroxybutyryl-CoA epimerase: MYVA_4894, MYVA_4984.
* Propenoyl-CoA <=> Propanoyl-CoA. Propanoyl-CoA + NADP+ <=> Propenoyl-CoA + NADPH + H+ (R00919, EC 1.3.1.-). Catalysed by acrylyl-CoA reductase (NADPH): MYVA_1740.
* Propanoyl-CoA <=> (S)-Methylmalonyl-CoA. ATP + Propanoyl-CoA + HCO3- <=> ADP + Orthophosphate + (S)-Methylmalonyl-CoA (R01859, EC 6.4.1.3). Catalysed by acetyl-CoA/propionyl-CoA/long-chain acyl-CoA carboxylase, biotin carboxylase, biotin carboxyl carrier protein: MYVA_1421; acetyl-CoA/propionyl-CoA carboxylase carboxyl transferase subunit: MYVA_3580; propionyl-CoA/long-chain acyl-CoA carboxylase carboxyl transferase subunit: MYVA_1436; acyl-CoA carboxylase epsilon subunit: MYVA_1435.
* (S)-Methylmalonyl-CoA <=> (R)-Methylmalonyl-CoA. (R)-Methylmalonyl-CoA <=> (S)-Methylmalonyl-CoA (R02765, EC 5.1.99.1). Catalysed by methylmalonyl-CoA/ethylmalonyl-CoA epimerase: MYVA_4121.
* (R)-Methylmalonyl-CoA <=> Succinyl-CoA (R00833, EC 5.4.99.2). Catalysed by methylmalonyl-CoA mutase: mutA (MYVA_2659), mutB (MYVA_2660); methylmalonyl-CoA mutase, N-terminal domain: MYVA_4063; methylmalonyl-CoA mutase, C-terminal domain: MYVA_4062.
* 2-Methylfumaryl-CoA <=> 3-Methylfumaryl-CoA (R09283, EC 5.4.1.3). Catalysed by 2-methylfumaryl-CoA isomerase: MYVA_2097.
* 3-Methylfumaryl-CoA <=> (3S)-Citramalyl-CoA. 3-Methylfumaryl-CoA + H2O <=> (3S)-Citramalyl-CoA (R09282, EC 4.2.1.153). Catalysed by 3-methylfumaryl-CoA hydratase: MYVA_0215.
* Crotonoyl-CoA <=> (S)-3-Hydroxybutanoyl-CoA. (S)-3-Hydroxybutanoyl-CoA <=> Crotonoyl-CoA + H2O (R03026, EC 4.2.1.17). Catalysed by enoyl-CoA hydratase: echA17, echA12, MYVA_3881, MYVA_4511; 3-hydroxyacyl-CoA dehydrogenase / enoyl-CoA hydratase / 3-hydroxybutyryl-CoA epimerase: MYVA_4894, MYVA_4984.
* (S)-3-Hydroxybutanoyl-CoA <=> Acetoacetyl-CoA. (S)-3-Hydroxybutanoyl-CoA + NAD+ <=> Acetoacetyl-CoA + NADH + H+ (R01975, EC 1.1.1.35). Catalysed by 3-hydroxyacyl-CoA dehydrogenase / enoyl-CoA hydratase / 3-hydroxybutyryl-CoA epimerase: MYVA_4894, MYVA_4984.
* Acetoacetyl-CoA <=> Acetyl-CoA. 2 Acetyl-CoA <=> CoA + Acetoacetyl-CoA (R00238, EC 2.3.1.16, 2.3.1.9). Catalysed by acetyl-CoA C-acetyltransferase: MYVA_0265, MYVA_1875, MYVA_3006, ltp1 (MYVA_3947), MYVA_4120, MYVA_4505, MYVA_4697, MYVA_4758, MYVA_4895, MYVA_4983, MYVA_5108, MYVA_5169, fadA6_1 (MYVA_5186), pcaF (MYVA_5341); acetyl-CoA acyltransferase: MYVA_1887, MYVA_2524, MYVA_4008, MYVA_4367, ltp2 (MYVA_4521).
* (2S)-Ethylmalonyl-CoA <=> (2R)-Ethylmalonyl-CoA (R09979, EC 5.1.99.1). Catalysed by methylmalonyl-CoA/ethylmalonyl-CoA epimerase: MYVA_4121.
* Oxaloacetate + Acetyl-CoA <=> Citrate. Citrate + CoA <=> Acetyl-CoA + H2O + Oxaloacetate (R00351, EC 2.3.3.1). Catalysed by citrate synthase: gltA (MYVA_4830), citA (MYVA_4833).
* Isocitrate <=> Oxalosuccinate. Isocitrate + NADP+ <=> Oxalosuccinate + NADPH + H+ (R01899, EC 1.1.1.42). Catalysed by isocitrate dehydrogenase: MYVA_2876.
* Oxalosuccinate <=> 2-Oxoglutarate. Oxalosuccinate <=> 2-Oxoglutarate + CO2 (R00268, EC 1.1.1.42). Catalysed by isocitrate dehydrogenase: MYVA_2876.
* 2-Oxoglutarate <=> L-Glutamate. L-Glutamate + NADP+ + H2O <=> 2-Oxoglutarate + Ammonia + NADPH + H+ (R00248, EC 1.4.1.13, 1.4.1.4). Catalysed by glutamate dehydrogenase (NADP+): MYVA_4625; glutamate synthase (NADPH) large chain: MYVA_2715, MYVA_5623; glutamate synthase (NADPH) small chain: MYVA_2716, gltD (MYVA_5622).
* 5-Aminopentanoate <=> 5-Oxopentanoate. 5-Aminopentanoate + 2-Oxoglutarate <=> 5-Oxopentanoate + L-Glutamate (R02274, EC 2.6.1.48). Catalysed by 4-aminobutyrate aminotransferase / (S)-3-amino-2-methylpropionate transaminase / 5-aminovalerate transaminase: gabT (MYVA_1692), MYVA_2485.
* 5-Oxopentanoate <=> Glutarate. 5-Oxopentanoate + NAD+ + H2O <=> Glutarate + NADH + H+ (R02401, EC 1.2.1.20). Catalysed by succinate-semialdehyde dehydrogenase / glutarate-semialdehyde dehydrogenase: gabD (MYVA_1605), MYVA_1679, MYVA_4202, MYVA_4711, gabD1 (MYVA_5913).
* Glutaryl-CoA <=> Crotonoyl-CoA. Glutaryl-CoA + Electron-transferring flavoprotein <=> Crotonoyl-CoA + Reduced electron-transferring flavoprotein + CO2 (R02488, EC 1.3.8.6). Catalysed by glutaryl-CoA dehydrogenase: MYVA_1691, gcdH (MYVA_2368), MYVA_4499.
* L-2-Aminoadipate 6-semialdehyde <=> L-2-Aminoadipate (R13037). Catalysed by L-aminoadipate-semialdehyde dehydrogenase: MYVA_1407.
* Glycine <=> L-Serine. 5,10-Methylenetetrahydrofolate + Glycine + H2O <=> Tetrahydrofolate + L-Serine (R00945, EC 2.1.2.1). Catalysed by glycine hydroxymethyltransferase: glyA (MYVA_4482).
* D-Glycerate <=> 2-Phospho-D-glycerate. D-Glycerate + ATP <=> 2-Phospho-D-glycerate + ADP (R08572, EC 2.7.1.165). Catalysed by glycerate 2-kinase: MYVA_3517.
* 2-Phospho-D-glycerate <=> Phosphoenolpyruvate. 2-Phospho-D-glycerate <=> Phosphoenolpyruvate + H2O (R00658, EC 4.2.1.11). Catalysed by enolase 1/2/3: eno (MYVA_4597).
* 2-(1,2-Epoxy-1,2-dihydrophenyl)acetyl-CoA <=> 2-Oxepin-2(3H)-ylideneacetyl-CoA (R09837, EC 5.3.3.18). Catalysed by 2-(1,2-epoxy-1,2-dihydrophenyl)acetyl-CoA isomerase: MYVA_1805, MYVA_1884, MYVA_3549.
* 3-Oxo-5,6-dehydrosuberyl-CoA <=> 5-Carboxy-2-pentenoyl-CoA. 3-Oxo-5,6-dehydrosuberyl-CoA + CoA <=> 5-Carboxy-2-pentenoyl-CoA + Acetyl-CoA (R09839, EC 2.3.1.223). Catalysed by 2-(1,2-epoxy-1,2-dihydrophenyl)acetyl-CoA isomerase: MYVA_1805, MYVA_1884, MYVA_3549.
* 5-Carboxy-2-pentenoyl-CoA <=> (3S)-3-Hydroxyadipyl-CoA. 5-Carboxy-2-pentenoyl-CoA + H2O <=> (3S)-3-Hydroxyadipyl-CoA (R06942, EC 4.2.1.17). Catalysed by enoyl-CoA hydratase: echA17, echA12, MYVA_3881, MYVA_4511; 3-hydroxyacyl-CoA dehydrogenase / enoyl-CoA hydratase / 3-hydroxybutyryl-CoA epimerase: MYVA_4894, MYVA_4984.
* (3S)-3-Hydroxyadipyl-CoA <=> 3-Oxoadipyl-CoA. (3S)-3-Hydroxyadipyl-CoA + NAD+ <=> 3-Oxoadipyl-CoA + NADH + H+ (R06941, EC 1.1.1.157, 1.1.1.35). Catalysed by 3-hydroxybutyryl-CoA dehydrogenase: fadB2 (MYVA_0639); 3-hydroxyacyl-CoA dehydrogenase / enoyl-CoA hydratase / 3-hydroxybutyryl-CoA epimerase: MYVA_4894, MYVA_4984.
* 3-Oxoadipyl-CoA <=> Succinyl-CoA. Succinyl-CoA + Acetyl-CoA <=> CoA + 3-Oxoadipyl-CoA (R00829, EC 2.3.1.16). Catalysed by acetyl-CoA acyltransferase: MYVA_1887, MYVA_2524, MYVA_4008, MYVA_4367, ltp2.
* 5,10-Methylenetetrahydromethanopterin <=> 5-Methyl-5,6,7,8-tetrahydromethanopterin. 5,10-Methylenetetrahydromethanopterin + Reduced coenzyme F420 <=> 5-Methyl-5,6,7,8-tetrahydromethanopterin + Coenzyme F420 (R04464, EC 1.5.98.2). Catalysed by 5,10-methylenetetrahydromethanopterin reductase: MYVA_0266, MYVA_2357, MYVA_4061.
* Acetate <=> Acetyl-CoA. ATP + Acetate + CoA <=> AMP + Diphosphate + Acetyl-CoA (R00235, EC 6.2.1.1). Catalysed by acetyl-CoA synthetase: MYVA_1317, MYVA_5302, MYVA_5920.
* 10-Formyltetrahydrofolate <=> 5,10-Methenyltetrahydrofolate. 5,10-Methenyltetrahydrofolate + H2O <=> 10-Formyltetrahydrofolate + H+ (R01655, EC 3.5.4.9). Catalysed by methylenetetrahydrofolate dehydrogenase (NADP+) / methenyltetrahydrofolate cyclohydrolase: MYVA_1298.
* 5,10-Methenyltetrahydrofolate <=> 5,10-Methylenetetrahydrofolate. 5,10-Methylenetetrahydrofolate + NADP+ <=> 5,10-Methenyltetrahydrofolate + NADPH (R01220, EC 1.5.1.5). Catalysed by methylenetetrahydrofolate dehydrogenase (NADP+) / methenyltetrahydrofolate cyclohydrolase: MYVA_1298.
* E-Phenylitaconyl-CoA <=> (2S)-[(R)-Hydroxy(phenyl)methyl]succinyl-CoA. E-Phenylitaconyl-CoA + H2O <=> (2S)-[(R)-Hydroxy(phenyl)methyl]succinyl-CoA (R05599, EC 4.2.1.180). Catalysed by (E)-benzylidenesuccinyl-CoA hydratase: paaG (MYVA_1802).
* 2,5-Dihydroxypyridine <=> N-Formylmaleamic acid. 2,5-Dihydroxypyridine + Oxygen <=> N-Formylmaleamic acid (R09125, EC 1.13.11.9). Catalysed by 2,5-dihydroxypyridine 5,6-dioxygenase: MYVA_3797.
* Maleic acid <=> Fumarate (R01087, EC 5.2.1.1). Catalysed by maleate isomerase: maiA (MYVA_2930).
* (2R)-3-Sulfolactate <=> 3-Sulfopyruvate. (2R)-3-Sulfolactate + NAD+ <=> 3-Sulfopyruvate + NADH + H+ (R07136, EC 1.1.1.37). Catalysed by malate dehydrogenase: mdh.
* L-Aspartate <=> 4-Phospho-L-aspartate. ATP + L-Aspartate <=> ADP + 4-Phospho-L-aspartate (R00480, EC 2.7.2.4). Catalysed by aspartate kinase: MYVA_5386.
* 4-Phospho-L-aspartate <=> L-Aspartate 4-semialdehyde. L-Aspartate 4-semialdehyde + Orthophosphate + NADP+ <=> 4-Phospho-L-aspartate + NADPH + H+ (R02291, EC 1.2.1.11). Catalysed by aspartate-semialdehyde dehydrogenase: MYVA_5385.
